# Metabolic pathways - Crocosphaera watsonii (part 4 of 6)
KEGG pathway cwa01100
Organism: Crocosphaera watsonii (Prokaryotes > Bacteria > Cyanobacteriota > Crocosphaera)
The steps and any description are KEGG's general ones. This genome's genes are matched to them by orthology.

Methionine biosynthesis, aspartate => homoserine => methionine (module M00017, partly present)
6. From the product of step 3: L-Homoserine <=> O-Phospho-L-homoserine. Reaction R01771 (CwatDRAFT_4740), as in step 4 of module M00018.
7. O-Phospho-L-homoserine <=> L-Cystathionine. Reaction R13363. No gene is listed for this step.
8. L-Cystathionine <=> L-Homocysteine. Reaction R01286. No gene is listed for this step.
9. L-Homocysteine <=> L-Methionine. 5-Methyltetrahydrofolate + L-Homocysteine <=> Tetrahydrofolate + L-Methionine (R00946, EC 2.1.1.13). Catalysed by 5-methyltetrahydrofolate--homocysteine methyltransferase: CwatDRAFT_4245. Alternatively: 5-Methyltetrahydropteroyltri-L-glutamate + L-Homocysteine <=> Tetrahydropteroyltri-L-glutamate + L-Methionine (R04405, EC 2.1.1.14). Catalysed by 5-methyltetrahydropteroyltriglutamate--homocysteine methyltransferase: CwatDRAFT_0550.

Shikimate pathway, phosphoenolpyruvate + erythrose-4P => chorismate (module M00022, partly present)
1. Phosphoenolpyruvate + D-Erythrose 4-phosphate <=> 2-Dehydro-3-deoxy-D-arabino-heptonate 7-phosphate. Phosphoenolpyruvate + D-Erythrose 4-phosphate + H2O <=> 2-Dehydro-3-deoxy-D-arabino-heptonate 7-phosphate + Orthophosphate (R01826, EC 2.5.1.54). Catalysed by 3-deoxy-7-phosphoheptulonate synthase: CwatDRAFT_1454.
2. 2-Dehydro-3-deoxy-D-arabino-heptonate 7-phosphate <=> 3-Dehydroquinate. 2-Dehydro-3-deoxy-D-arabino-heptonate 7-phosphate <=> 3-Dehydroquinate + Orthophosphate (R03083, EC 4.2.3.4). Catalysed by 3-dehydroquinate synthase: CwatDRAFT_2950.
3. 3-Dehydroquinate <=> 3-Dehydroshikimate. 3-Dehydroquinate <=> 3-Dehydroshikimate + H2O (R03084, EC 4.2.1.10). Catalysed by 3-dehydroquinate dehydratase II: CwatDRAFT_5527.
4. 3-Dehydroshikimate <=> Shikimate. Reaction R02413. No gene is listed for this step.
5. Shikimate <=> Shikimate 3-phosphate. ATP + Shikimate <=> ADP + Shikimate 3-phosphate (R02412, EC 2.7.1.71). Catalysed by shikimate kinase: CwatDRAFT_4296.
6. Shikimate 3-phosphate <=> 5-O-(1-Carboxyvinyl)-3-phosphoshikimate. Phosphoenolpyruvate + Shikimate 3-phosphate <=> Orthophosphate + 5-O-(1-Carboxyvinyl)-3-phosphoshikimate (R03460, EC 2.5.1.19). Catalysed by 3-phosphoshikimate 1-carboxyvinyltransferase: CwatDRAFT_0373.
7. 5-O-(1-Carboxyvinyl)-3-phosphoshikimate <=> Chorismate. 5-O-(1-Carboxyvinyl)-3-phosphoshikimate <=> Chorismate + Orthophosphate (R01714, EC 4.2.3.5). Catalysed by chorismate synthase: CwatDRAFT_2085.

Thiamine biosynthesis, prokaryotes, AIR (+ DXP/tyrosine) => TMP/TPP (module M00127, partly present)
1. Sulfur-carrier protein <=> Adenylyl-[sulfur-carrier protein]. Reaction R07459. No gene is listed for this step.
2. Adenylyl-[sulfur-carrier protein] <=> Thiocarboxy-[sulfur-carrier protein]. Reaction R07461. No gene is listed for this step.
3. New starting compound: L-Tyrosine <=> Iminoglycine. Reaction R10246. No gene is listed for this step.
4. 1-Deoxy-D-xylulose 5-phosphate + Iminoglycine + Thiocarboxy-[sulfur-carrier protein] <=> 2-[(2R,5Z)-2-Carboxy-4-methylthiazol-5(2H)-ylidene]ethyl phosphate. 1-Deoxy-D-xylulose 5-phosphate + Iminoglycine + Thiocarboxy-[sulfur-carrier protein] <=> 2-[(2R,5Z)-2-Carboxy-4-methylthiazol-5(2H)-ylidene]ethyl phosphate + Sulfur-carrier protein + 2 H2O (R10247, EC 2.8.1.10). Catalysed by thiazole synthase: CwatDRAFT_6674.
5. 2-[(2R,5Z)-2-Carboxy-4-methylthiazol-5(2H)-ylidene]ethyl phosphate <=> 2-(2-Carboxy-4-methylthiazol-5-yl)ethyl phosphate. Reaction R09977. No gene is listed for this step.
6. New starting compound: Aminoimidazole ribotide <=> 4-Amino-2-methyl-5-(phosphooxymethyl)pyrimidine. Aminoimidazole ribotide + S-Adenosyl-L-methionine <=> 4-Amino-2-methyl-5-(phosphooxymethyl)pyrimidine + 5'-Deoxyadenosine + L-Methionine + Formate + CO (R03472, EC 4.1.99.17). Catalysed by phosphomethylpyrimidine synthase: CwatDRAFT_5939.
7. 4-Amino-2-methyl-5-(phosphooxymethyl)pyrimidine <=> 4-Amino-5-hydroxymethyl-2-methylpyrimidine diphosphate. ATP + 4-Amino-2-methyl-5-(phosphooxymethyl)pyrimidine <=> ADP + 4-Amino-5-hydroxymethyl-2-methylpyrimidine diphosphate (R04509, EC 2.7.4.7). Catalysed by hydroxymethylpyrimidine/phosphomethylpyrimidine kinase: CwatDRAFT_0596.
8. 4-Amino-5-hydroxymethyl-2-methylpyrimidine diphosphate + 2-(2-Carboxy-4-methylthiazol-5-yl)ethyl phosphate <=> Thiamin monophosphate. 4-Amino-5-hydroxymethyl-2-methylpyrimidine diphosphate + 2-(2-Carboxy-4-methylthiazol-5-yl)ethyl phosphate <=> Thiamin monophosphate + Diphosphate + CO2 (R10712, EC 2.5.1.3). Catalysed by thiamine-phosphate pyrophosphorylase: CwatDRAFT_3783.
9. Thiamin monophosphate <=> Thiamin diphosphate. ATP + Thiamin monophosphate <=> ADP + Thiamin diphosphate (R00617, EC 2.7.4.16). Catalysed by thiamine-monophosphate kinase: CwatDRAFT_1112.

Pyrimidine ribonucleotide biosynthesis, UMP => UDP/UTP,CDP/CTP (module M00052, partly present)
1. UMP <=> UDP. Reaction R00158. No gene is listed for this step.
2. UDP <=> UTP. ATP + UDP <=> ADP + UTP (R00156, EC 2.7.4.6). Catalysed by nucleoside-diphosphate kinase: CwatDRAFT_6188.
3. UTP <=> CTP. ATP + UTP + Ammonia <=> ADP + Orthophosphate + CTP (R00571, EC 6.3.4.2). Catalysed by CTP synthase: CwatDRAFT_0174. Alternatively: ATP + UTP + L-Glutamine + H2O <=> ADP + Orthophosphate + CTP + L-Glutamate (R00573, EC 6.3.4.2). Catalysed by CTP synthase: CwatDRAFT_0174.
4. CTP <=> CDP. ATP + CDP <=> ADP + CTP (R00570, EC 2.7.4.6). Catalysed by nucleoside-diphosphate kinase: CwatDRAFT_6188.

Pantothenate biosynthesis, valine/L-aspartate => pantothenate (module M00119, partly present)
1. L-Valine <=> 3-Methyl-2-oxobutanoic acid. Reaction R01214 (CwatDRAFT_5270), as in step 5 of module M00019.
2. 3-Methyl-2-oxobutanoic acid <=> 2-Dehydropantoate. 5,10-Methylenetetrahydrofolate + 3-Methyl-2-oxobutanoic acid + H2O <=> Tetrahydrofolate + 2-Dehydropantoate (R01226, EC 2.1.2.11). Catalysed by 3-methyl-2-oxobutanoate hydroxymethyltransferase: CwatDRAFT_2924.
3. 2-Dehydropantoate <=> (R)-Pantoate. Reaction R02472. No gene is listed for this step.
4. New starting compound: L-Aspartate <=> beta-Alanine. L-Aspartate <=> beta-Alanine + CO2 (R00489, EC 4.1.1.15). Catalysed by glutamate decarboxylase: CwatDRAFT_0649.
5. (R)-Pantoate + beta-Alanine <=> Pantothenate. ATP + (R)-Pantoate + beta-Alanine <=> AMP + Diphosphate + Pantothenate (R02473, EC 6.3.2.1). Catalysed by pantoate ligase / CMP/dCMP kinase: CwatDRAFT_6150.

Adenine ribonucleotide degradation, AMP => Urate (module M00958, partly present)
1. AMP <=> IMP. Reaction R00181. No gene is listed for this step.
2. IMP <=> Inosine. IMP + H2O <=> Inosine + Orthophosphate (R01126, EC 3.1.3.5). Catalysed by 5'/3'-nucleotidase: CwatDRAFT_1308, CwatDRAFT_2497; 5'-nucleotidase / UDP-sugar diphosphatase: CwatDRAFT_1549.
3. From the substrate of step 1: AMP <=> Adenosine. AMP + H2O <=> Adenosine + Orthophosphate (R00183, EC 3.1.3.5). Catalysed by 5'/3'-nucleotidase: CwatDRAFT_1308, CwatDRAFT_2497; 5'-nucleotidase / UDP-sugar diphosphatase: CwatDRAFT_1549.
4. Adenosine <=> Inosine. Adenosine + H2O <=> Inosine + Ammonia (R01560, EC 3.5.4.4). Catalysed by adenosine deaminase: CwatDRAFT_2146; purine-nucleoside/S-methyl-5'-thioadenosine phosphorylase / adenosine deaminase: CwatDRAFT_0818.
5. Inosine <=> Hypoxanthine. Inosine + Orthophosphate <=> Hypoxanthine + alpha-D-Ribose 1-phosphate (R01863, EC 2.4.2.1). Catalysed by purine-nucleoside/S-methyl-5'-thioadenosine phosphorylase / adenosine deaminase: CwatDRAFT_0818.
6. Hypoxanthine <=> Xanthine. Reaction R01768 or R01769. No gene is listed for this step.
7. Xanthine <=> Urate. Reaction R02103 or R02107. No gene is listed for this step.

Phenylalanine biosynthesis, chorismate => phenylpyruvate => phenylalanine (module M00024, partly present)
1. Chorismate <=> Prephenate (R01715, EC 5.4.99.5). Catalysed by chorismate mutase: CwatDRAFT_1885.
2. Prephenate <=> Phenylpyruvate. Prephenate <=> Phenylpyruvate + H2O + CO2 (R01373, EC 4.2.1.51). Catalysed by prephenate dehydratase: CwatDRAFT_2758.
3. Phenylpyruvate <=> L-Phenylalanine. L-Phenylalanine + 2-Oxoglutarate <=> Phenylpyruvate + L-Glutamate (R00694, EC 2.6.1.1, 2.6.1.9). Catalysed by aspartate aminotransferase: CwatDRAFT_2196; histidinol-phosphate aminotransferase: CwatDRAFT_2134; aspartate aminotransferase: CwatDRAFT_5572.

GABA (gamma-Aminobutyrate) shunt (module M00027, partly present)
1. L-Glutamate <=> 4-Aminobutanoate. L-Glutamate <=> 4-Aminobutanoate + CO2 (R00261, EC 4.1.1.15). Catalysed by glutamate decarboxylase: CwatDRAFT_0649.
2. 4-Aminobutanoate <=> Succinate semialdehyde. Reaction R01648 or R10178. No gene is listed for this step.
3. Succinate semialdehyde <=> Succinate. Succinate semialdehyde + NAD+ + H2O <=> Succinate + NADH + H+ (R00713, EC 1.2.1.16). Catalysed by succinate-semialdehyde dehydrogenase / glutarate-semialdehyde dehydrogenase: CwatDRAFT_0969. Alternatively: Succinate semialdehyde + NADP+ + H2O <=> Succinate + NADPH + H+ (R00714, EC 1.2.1.16, 1.2.1.79). Catalysed by succinate-semialdehyde dehydrogenase / glutarate-semialdehyde dehydrogenase: CwatDRAFT_0969.

Methionine degradation (module M00035, partly present)
1. L-Methionine <=> S-Adenosyl-L-methionine. Orthophosphate + Diphosphate + S-Adenosyl-L-methionine <=> ATP + L-Methionine + H2O (R00177, EC 2.5.1.6). Catalysed by S-adenosylmethionine synthetase: CwatDRAFT_5852.
2. S-Adenosyl-L-methionine <=> S-Adenosyl-L-homocysteine. S-Adenosyl-L-methionine + DNA cytosine <=> S-Adenosyl-L-homocysteine + 5-Methylcytosine in DNA (R04858, EC 2.1.1.37). Catalysed by DNA (cytosine-5)-methyltransferase 1: CwatDRAFT_0847, CwatDRAFT_1640, CwatDRAFT_1784, CwatDRAFT_2014, CwatDRAFT_3872, CwatDRAFT_4184, CwatDRAFT_6562.
3. S-Adenosyl-L-homocysteine <=> L-Homocysteine. S-Adenosyl-L-homocysteine + H2O <=> Adenosine + L-Homocysteine (R00192, EC 3.13.2.1). Catalysed by adenosylhomocysteinase: CwatDRAFT_5181.
4. L-Serine + L-Homocysteine <=> L-Cystathionine. Reaction R01290. No gene is listed for this step.

C1-unit interconversion, prokaryotes (module M00140, partly present)
1. Tetrahydrofolate <=> 5,10-Methylenetetrahydrofolate. Reaction R00945 (CwatDRAFT_5077), as in step 6 of module M00532.
2. 5,10-Methylenetetrahydrofolate <=> 5,10-Methenyltetrahydrofolate. 5,10-Methylenetetrahydrofolate + NADP+ <=> 5,10-Methenyltetrahydrofolate + NADPH (R01220, EC 1.5.1.5). Catalysed by methylenetetrahydrofolate dehydrogenase (NADP+) / methenyltetrahydrofolate cyclohydrolase: CwatDRAFT_5626.
3. 5,10-Methenyltetrahydrofolate <=> 10-Formyltetrahydrofolate. 5,10-Methenyltetrahydrofolate + H2O <=> 10-Formyltetrahydrofolate + H+ (R01655, EC 3.5.4.9). Catalysed by methylenetetrahydrofolate dehydrogenase (NADP+) / methenyltetrahydrofolate cyclohydrolase: CwatDRAFT_5626.
4. 10-Formyltetrahydrofolate <=> Tetrahydrofolate. Reaction R00943. No gene is listed for this step.

Isoleucine biosynthesis, pyruvate => 2-oxobutanoate (module M00535, partly present)
1. Pyruvate <=> (R)-2-Methylmalate. Reaction R07399. No gene is listed for this step.
2. (R)-2-Methylmalate <=> 2-Methylmaleate. (R)-2-Methylmalate <=> 2-Methylmaleate + H2O (R03896, EC 4.2.1.35). Catalysed by 3-isopropylmalate/(R)-2-methylmalate dehydratase large subunit: CwatDRAFT_1322; 3-isopropylmalate/(R)-2-methylmalate dehydratase small subunit: CwatDRAFT_1169.
3. 2-Methylmaleate <=> D-erythro-3-Methylmalate. 2-Methylmaleate + H2O <=> D-erythro-3-Methylmalate (R03898, EC 4.2.1.35). Catalysed by 3-isopropylmalate/(R)-2-methylmalate dehydratase large subunit: CwatDRAFT_1322; 3-isopropylmalate/(R)-2-methylmalate dehydratase small subunit: CwatDRAFT_1169.
4. D-erythro-3-Methylmalate <=> 2-Oxobutanoate. 2-Oxobutanoate + CO2 + NADH + H+ <=> D-erythro-3-Methylmalate + NAD+ (R00994, EC 1.1.1.85). Catalysed by 3-isopropylmalate dehydrogenase: CwatDRAFT_5260.

dTDP-L-Rha biosynthesis, Glc-1P => dTDP-L-Rha (module M00793, partly present)
1. D-Glucose 1-phosphate <=> dTDP-glucose. Reaction R02328. No gene is listed for this step.
2. dTDP-glucose <=> dTDP-4-oxo-6-deoxy-D-glucose. dTDP-glucose <=> dTDP-4-oxo-6-deoxy-D-glucose + H2O (R06513, EC 4.2.1.46). Catalysed by dTDP-glucose 4,6-dehydratase: CwatDRAFT_4273.
3. dTDP-4-oxo-6-deoxy-D-glucose <=> dTDP-4-dehydro-beta-L-rhamnose (R06514, EC 5.1.3.13). Catalysed by dTDP-4-dehydrorhamnose 3,5-epimerase: CwatDRAFT_6117.
4. dTDP-4-dehydro-beta-L-rhamnose <=> dTDP-L-rhamnose. dTDP-L-rhamnose + NADP+ <=> dTDP-4-dehydro-beta-L-rhamnose + NADPH + H+ (R02777, EC 1.1.1.133). Catalysed by dTDP-4-dehydrorhamnose reductase: CwatDRAFT_6163.

Thiamine salvage pathway, HMP/HET => TMP (module M00899, partly present)
1. 5-(2-Hydroxyethyl)-4-methylthiazole <=> 4-Methyl-5-(2-phosphooxyethyl)thiazole. Reaction R04448. No gene is listed for this step.
2. New starting compound: 4-Amino-5-hydroxymethyl-2-methylpyrimidine <=> 4-Amino-2-methyl-5-(phosphooxymethyl)pyrimidine. ATP + 4-Amino-5-hydroxymethyl-2-methylpyrimidine <=> ADP + 4-Amino-2-methyl-5-(phosphooxymethyl)pyrimidine (R03471, EC 2.7.1.49). Catalysed by hydroxymethylpyrimidine/phosphomethylpyrimidine kinase: CwatDRAFT_0596.
3. 4-Amino-2-methyl-5-(phosphooxymethyl)pyrimidine <=> 4-Amino-5-hydroxymethyl-2-methylpyrimidine diphosphate. Reaction R04509 (CwatDRAFT_0596), as in step 7 of module M00127.
4. 4-Amino-5-hydroxymethyl-2-methylpyrimidine diphosphate + 4-Methyl-5-(2-phosphooxyethyl)thiazole <=> Thiamin monophosphate. 4-Amino-5-hydroxymethyl-2-methylpyrimidine diphosphate + 4-Methyl-5-(2-phosphooxyethyl)thiazole <=> Diphosphate + Thiamin monophosphate (R03223, EC 2.5.1.3). Catalysed by thiamine-phosphate pyrophosphorylase: CwatDRAFT_3783.

Acylglycerol degradation (module M00098, partly present)
1. Triacylglycerol <=> 1,2-Diacyl-sn-glycerol. Triacylglycerol + H2O <=> 1,2-Diacyl-sn-glycerol + Fatty acid (R02250, EC 3.1.1.3). Catalysed by triacylglycerol lipase: CwatDRAFT_4218.
2. 1,2-Diacyl-sn-glycerol <=> 1-Acylglycerol. 1,2-Diacyl-sn-glycerol + H2O <=> 1-Acylglycerol + Fatty acid (R02687, EC 3.1.1.3). Catalysed by triacylglycerol lipase: CwatDRAFT_4218.
3. 1-Acylglycerol <=> Glycerol. Reaction R01351. No gene is listed for this step.

Triacylglycerol biosynthesis (module M00089, partly present)
1. sn-Glycerol 3-phosphate <=> 1-Acyl-sn-glycerol 3-phosphate. Reaction R00851. No gene is listed for this step.
2. 1-Acyl-sn-glycerol 3-phosphate <=> Phosphatidate. Phosphatidate + CoA <=> 1-Acyl-sn-glycerol 3-phosphate + Acyl-CoA (R02241, EC 2.3.1.51). Catalysed by 1-acyl-sn-glycerol-3-phosphate acyltransferase: CwatDRAFT_5035.
3. Phosphatidate <=> 1,2-Diacyl-sn-glycerol. Reaction R02239. No gene is listed for this step.
4. 1,2-Diacyl-sn-glycerol <=> Triacylglycerol. Triacylglycerol + CoA <=> 1,2-Diacyl-sn-glycerol + Acyl-CoA (R02251, EC 2.3.1.20). Catalysed by diacylglycerol/phytol O-acyltransferase: CwatDRAFT_5596.

Glycogen degradation, glycogen => glucose-6P (module M00855, partly present)
1. Starch <=> D-Glucose 1-phosphate. Starch + Orthophosphate <=> Amylose + D-Glucose 1-phosphate (R02111, EC 2.4.1.1). Catalysed by glycogen phosphorylase: CwatDRAFT_4758; 4-alpha-glucanotransferase: CwatDRAFT_6305.
2. D-Glucose 1-phosphate <=> D-Glucose 6-phosphate (R08639, EC 5.4.2.2). Catalysed by phosphoglucomutase: CwatDRAFT_2694.

Guanine ribonucleotide degradation, GMP => Urate (module M00959, partly present)
1. GMP <=> Guanosine. GMP + H2O <=> Guanosine + Orthophosphate (R01227, EC 3.1.3.5). Catalysed by 5'/3'-nucleotidase: CwatDRAFT_1308, CwatDRAFT_2497; 5'-nucleotidase / UDP-sugar diphosphatase: CwatDRAFT_1549.
2. Guanosine <=> Guanine. Guanosine + Orthophosphate <=> Guanine + alpha-D-Ribose 1-phosphate (R02147, EC 2.4.2.1). Catalysed by purine-nucleoside/S-methyl-5'-thioadenosine phosphorylase / adenosine deaminase: CwatDRAFT_0818.
3. Guanine <=> Xanthine. Reaction R01676. No gene is listed for this step.
4. Xanthine <=> Urate. Reaction R02103 or R02107. No gene is listed for this step.

Further reactions
trans,trans-Farnesyl diphosphate <=> Presqualene diphosphate. 2 trans,trans-Farnesyl diphosphate <=> Diphosphate + Presqualene diphosphate (R00702, EC 2.5.1.21). Catalysed by farnesyl-diphosphate farnesyltransferase: CwatDRAFT_2696.
Presqualene diphosphate <=> Squalene. Presqualene diphosphate + NADPH + H+ <=> Diphosphate + Squalene + NADP+ (R02872, EC 2.5.1.21). Catalysed by farnesyl-diphosphate farnesyltransferase: CwatDRAFT_2696.
Acetaldehyde <=> Acetyl-CoA. Acetaldehyde + CoA + NAD+ <=> Acetyl-CoA + NADH + H+ (R00228, EC 1.2.1.10). Catalysed by acetaldehyde dehydrogenase (acetylating): CwatDRAFT_2453.
Pyruvate <=> Phosphoenolpyruvate. ATP + Pyruvate + H2O <=> AMP + Phosphoenolpyruvate + Orthophosphate (R00199, EC 2.7.9.2). Catalysed by pyruvate, water dikinase: CwatDRAFT_1078, CwatDRAFT_1669.
2-Oxoglutarate + Acetyl-CoA <=> (R)-2-Hydroxybutane-1,2,4-tricarboxylate. Acetyl-CoA + H2O + 2-Oxoglutarate <=> (R)-2-Hydroxybutane-1,2,4-tricarboxylate + CoA (R00271, EC 2.3.3.14). Catalysed by homocitrate synthase NifV: CwatDRAFT_3845.
2-Oxoglutarate <=> L-Glutamate. L-Glutamate + NADP+ + H2O <=> 2-Oxoglutarate + Ammonia + NADPH + H+ (R00248, EC 1.4.1.4). Catalysed by glutamate dehydrogenase (NADP+): CwatDRAFT_4713.
5'-Methylthioadenosine <=> S-Methyl-5-thio-D-ribose 1-phosphate. 5'-Methylthioadenosine + Orthophosphate <=> Adenine + S-Methyl-5-thio-D-ribose 1-phosphate (R01402, EC 2.4.2.28). Catalysed by 5'-methylthioadenosine phosphorylase: CwatDRAFT_5857; purine-nucleoside/S-methyl-5'-thioadenosine phosphorylase / adenosine deaminase: CwatDRAFT_0818.
S-Methyl-5-thio-D-ribose 1-phosphate <=> S-Methyl-5-thio-D-ribulose 1-phosphate (R04420, EC 5.3.1.23). Catalysed by methylthioribose-1-phosphate isomerase: CwatDRAFT_0872.
(5S,6S)-6-Amino-5-hydroxycyclohexa-1,3-diene-1-carboxylate <=> (1R,6S)-6-Amino-5-oxocyclohex-2-ene-1-carboxylate (R09707, EC 5.3.3.17). Catalysed by trans-2,3-dihydro-3-hydroxyanthranilate isomerase: CwatDRAFT_1761.
5-Oxopentanoate <=> Glutarate. 5-Oxopentanoate + NAD+ + H2O <=> Glutarate + NADH + H+ (R02401, EC 1.2.1.20). Catalysed by succinate-semialdehyde dehydrogenase / glutarate-semialdehyde dehydrogenase: CwatDRAFT_0969.
(S)-2-Hydroxyglutarate <=> 2-Oxoglutarate. (S)-2-Hydroxyglutarate + Quinone <=> 2-Oxoglutarate + Hydroquinone (R12217, EC 1.1.5.13). Catalysed by (S)-2-hydroxyglutarate dehydrogenase: CwatDRAFT_2611.
UDP-N-acetyl-alpha-D-glucosamine <=> UDP-3-O-(3-hydroxytetradecanoyl)-N-acetylglucosamine. (3R)-3-Hydroxytetradecanoyl-[acyl-carrier protein] + UDP-N-acetyl-alpha-D-glucosamine <=> Acyl-carrier protein + UDP-3-O-(3-hydroxytetradecanoyl)-N-acetylglucosamine (R04567, EC 2.3.1.129). Catalysed by UDP-N-acetylglucosamine acyltransferase: CwatDRAFT_3971.
UDP-3-O-(3-hydroxytetradecanoyl)-N-acetylglucosamine <=> UDP-3-O-(3-hydroxytetradecanoyl)-D-glucosamine. UDP-3-O-(3-hydroxytetradecanoyl)-N-acetylglucosamine + H2O <=> UDP-3-O-(3-hydroxytetradecanoyl)-D-glucosamine + Acetate (R04587, EC 3.5.1.108). Catalysed by UDP-3-O-[3-hydroxymyristoyl] N-acetylglucosamine deacetylase: CwatDRAFT_3062.
UDP-3-O-(3-hydroxytetradecanoyl)-D-glucosamine <=> UDP-2,3-bis(3-hydroxytetradecanoyl)glucosamine. UDP-3-O-(3-hydroxytetradecanoyl)-D-glucosamine + (3R)-3-Hydroxytetradecanoyl-[acyl-carrier protein] <=> UDP-2,3-bis(3-hydroxytetradecanoyl)glucosamine + Acyl-carrier protein (R04550, EC 2.3.1.191). Catalysed by UDP-3-O-[3-hydroxymyristoyl] glucosamine N-acyltransferase: CwatDRAFT_6728.
UDP-2,3-bis(3-hydroxytetradecanoyl)glucosamine + Lipid X <=> Lipid A disaccharide. UDP-2,3-bis(3-hydroxytetradecanoyl)glucosamine + Lipid X <=> UDP + Lipid A disaccharide (R04606, EC 2.4.1.182). Catalysed by lipid-A-disaccharide synthase: CwatDRAFT_3972.
Chorismate <=> 4-Hydroxybenzoate. 4-Hydroxybenzoate + Pyruvate <=> Chorismate (R01302, EC 4.1.3.40). Catalysed by chorismate lyase: CwatDRAFT_6194.
4-Hydroxybenzoate + all-trans-Polyprenyl diphosphate <=> 4-Hydroxy-3-polyprenylbenzoate. all-trans-Polyprenyl diphosphate + 4-Hydroxybenzoate <=> 4-Hydroxy-3-polyprenylbenzoate + Diphosphate (R05000, EC 2.5.1.39). Catalysed by 4-hydroxybenzoate polyprenyltransferase: CwatDRAFT_5393.
N-Succinyl-2-L-amino-6-oxoheptanedioate <=> N-Succinyl-LL-2,6-diaminoheptanedioate. N-Succinyl-LL-2,6-diaminoheptanedioate + 2-Oxoglutarate <=> N-Succinyl-2-L-amino-6-oxoheptanedioate + L-Glutamate (R04475, EC 2.6.1.17). Catalysed by acetylornithine/N-succinyldiaminopimelate aminotransferase: CwatDRAFT_5161.
Coproporphyrin III <=> Fe-coproporphyrin III. Fe-coproporphyrin III + 2 H+ <=> Coproporphyrin III + Fe2+ (R11329, EC 4.99.1.9). Catalysed by protoporphyrin/coproporphyrin ferrochelatase: CwatDRAFT_2281, CwatDRAFT_3000.
L-Kynurenine <=> 3-Hydroxy-L-kynurenine. L-Kynurenine + Oxygen + NADPH + H+ <=> 3-Hydroxy-L-kynurenine + NADP+ + H2O (R01960, EC 1.14.13.9). Catalysed by kynurenine 3-monooxygenase: CwatDRAFT_3879.
(Z)-But-2-ene-1,2,3-tricarboxylate <=> (2S,3R)-3-Hydroxybutane-1,2,3-tricarboxylate. (2S,3R)-3-Hydroxybutane-1,2,3-tricarboxylate <=> (Z)-But-2-ene-1,2,3-tricarboxylate + H2O (R04425, EC 4.2.1.99). Catalysed by aconitate hydratase 2 / 2-methylisocitrate dehydratase: CwatDRAFT_6652.
L-Leucine <=> 4-Methyl-2-oxopentanoate. L-Leucine + 2-Oxoglutarate <=> 4-Methyl-2-oxopentanoate + L-Glutamate (R01090, EC 2.6.1.42). Catalysed by branched-chain amino acid aminotransferase: CwatDRAFT_5270.
Oxaloacetate <=> L-Aspartate. L-Aspartate + 2-Oxoglutarate <=> Oxaloacetate + L-Glutamate (R00355, EC 2.6.1.1). Catalysed by aspartate aminotransferase: CwatDRAFT_2196; aspartate aminotransferase: CwatDRAFT_5572.
Anthraniloyl-CoA <=> 2-Methylquinolin-4-ol. Anthraniloyl-CoA + 2 Malonyl-CoA <=> 2-Methylquinolin-4-ol + 3 CO2 + 3 CoA (R12049, EC 2.3.1.-). Catalysed by acyl carrier protein: CwatDRAFT_6014.
Indoleglycerol phosphate <=> Indole. Indoleglycerol phosphate <=> Indole + D-Glyceraldehyde 3-phosphate (R02340, EC 4.2.1.20). Catalysed by tryptophan synthase alpha chain: CwatDRAFT_0507; tryptophan synthase beta chain: CwatDRAFT_2817.
Nitrogen <=> Ammonia. 16 ATP + Nitrogen + 8 Reduced ferredoxin + 8 H+ + 16 H2O <=> 16 Orthophosphate + 16 ADP + 8 Oxidized ferredoxin + 2 Ammonia + Hydrogen (R05185, EC 1.18.6.1). Catalysed by nitrogenase molybdenum-iron protein alpha chain: CwatDRAFT_3819; nitrogenase iron protein NifH: CwatDRAFT_3818; nitrogenase molybdenum-iron protein beta chain: CwatDRAFT_3820.
Acetate <=> Acetyl-CoA. ATP + Acetate + CoA <=> AMP + Diphosphate + Acetyl-CoA (R00235, EC 6.2.1.1). Catalysed by acetyl-CoA synthetase: CwatDRAFT_5663.
5,10-Methylenetetrahydrofolate <=> 5-Methyltetrahydrofolate. 5-Methyltetrahydrofolate + NAD+ <=> 5,10-Methylenetetrahydrofolate + NADH + H+ (R07168, EC 1.5.1.54). Catalysed by methylenetetrahydrofolate reductase (NADH): CwatDRAFT_5476.
3-Amino-2-oxopropyl phosphate <=> Pyridoxine phosphate. 3-Amino-2-oxopropyl phosphate + 1-Deoxy-D-xylulose 5-phosphate <=> Pyridoxine phosphate + Orthophosphate + 2 H2O (R05838, EC 2.6.99.2). Catalysed by pyridoxine 5-phosphate synthase: CwatDRAFT_3095.
Pyridoxine phosphate <=> Pyridoxal phosphate. Pyridoxine phosphate + Oxygen <=> Hydrogen peroxide + Pyridoxal phosphate (R00278, EC 1.4.3.5). Catalysed by pyridoxamine 5'-phosphate oxidase: CwatDRAFT_3351, CwatDRAFT_3602.
L-4-Hydroxyphenylglycine + L-Arginine + L-Serine <=> Nocardicin G. 5 ATP + 3 L-4-Hydroxyphenylglycine + L-Arginine + L-Serine + H2O <=> 5 AMP + 5 Diphosphate + Nocardicin G + L-4-Hydroxyphenylglycyl-L-arginine (R10880). Catalysed by MbtH protein: CwatDRAFT_6365.
2-Dehydro-3-deoxy-6-phospho-D-gluconate <=> D-Glyceraldehyde 3-phosphate + Pyruvate (R05605, EC 4.1.2.14). Catalysed by 2-dehydro-3-deoxyphosphogluconate aldolase / (4S)-4-hydroxy-2-oxoglutarate aldolase: CwatDRAFT_3088.
Thiamin monophosphate <=> Thiamine. Thiamin monophosphate + H2O <=> Thiamine + Orthophosphate (R02135, EC 3.1.3.100). Catalysed by ribosome biogenesis GTPase / thiamine phosphate phosphatase: CwatDRAFT_5601.
2-trans,6-trans-Farnesal <=> Farnesoic acid. 2-trans,6-trans-Farnesal + NAD+ + H2O <=> Farnesoic acid + NADH + H+ (R08146, EC 1.2.1.3). Catalysed by aldehyde dehydrogenase (NAD+): CwatDRAFT_0842, CwatDRAFT_1032.
5-Amino-6-(1-D-ribitylamino)uracil <=> 5-Amino-5-(4-hydroxybenzyl)-6-(D-ribitylimino)-5,6-dihydrouracil. 5-Amino-6-(1-D-ribitylamino)uracil + L-Tyrosine + S-Adenosyl-L-methionine <=> 5-Amino-5-(4-hydroxybenzyl)-6-(D-ribitylimino)-5,6-dihydrouracil + Iminoglycine + L-Methionine + 5'-Deoxyadenosine (R12161, EC 2.5.1.147). Catalysed by 5-amino-6-(D-ribitylamino)uracil---L-tyrosine 4-hydroxyphenyl transferase: CwatDRAFT_4020.
5-Amino-5-(4-hydroxybenzyl)-6-(D-ribitylimino)-5,6-dihydrouracil <=> 7,8-Didemethyl-8-hydroxy-5-deazariboflavin. 5-Amino-5-(4-hydroxybenzyl)-6-(D-ribitylimino)-5,6-dihydrouracil + S-Adenosyl-L-methionine <=> 7,8-Didemethyl-8-hydroxy-5-deazariboflavin + Ammonia + L-Methionine + 5'-Deoxyadenosine (R12162, EC 4.3.1.32). Catalysed by 7,8-didemethyl-8-hydroxy-5-deazariboflavin synthase: CwatDRAFT_5446.
7,8-Diaminononanoate <=> Dethiobiotin. ATP + 7,8-Diaminononanoate + CO2 <=> ADP + Orthophosphate + Dethiobiotin (R03182, EC 6.3.3.3). Catalysed by dethiobiotin synthetase: CwatDRAFT_4596.
Starch <=> Maltodextrin. Starch + n H2O <=> (n+1) Maltodextrin (R11261, EC 3.2.1.68). Catalysed by isoamylase: CwatDRAFT_5244.
7,8-Dihydroneopterin 3'-triphosphate <=> 6-Pyruvoyltetrahydropterin. 7,8-Dihydroneopterin 3'-triphosphate <=> 6-Pyruvoyltetrahydropterin + Triphosphate (R04286, EC 4.2.3.12). Catalysed by 6-pyruvoyltetrahydropterin/6-carboxytetrahydropterin synthase: CwatDRAFT_5084.
(2R)-O-Phospho-3-sulfolactate <=> (2R)-3-Sulfolactate. (2R)-O-Phospho-3-sulfolactate + H2O <=> (2R)-3-Sulfolactate + Orthophosphate (R05789, EC 3.1.3.71). Catalysed by 2-phosphosulfolactate phosphatase: CwatDRAFT_5038.
(2R)-3-Sulfolactate <=> 3-Sulfopyruvate. (2R)-3-Sulfolactate + NAD+ <=> 3-Sulfopyruvate + NADH + H+ (R07136, EC 1.1.1.37). Catalysed by malate dehydrogenase: CwatDRAFT_5886.
Sedoheptulose 7-phosphate <=> D-glycero-beta-D-manno-Heptose 7-phosphate (R05645, EC 5.3.1.28). Catalysed by D-sedoheptulose 7-phosphate isomerase: CwatDRAFT_0613, CwatDRAFT_4903.
D-glycero-beta-D-manno-Heptose 1,7-bisphosphate <=> D-glycero-beta-D-manno-Heptose 1-phosphate. D-glycero-beta-D-manno-Heptose 1,7-bisphosphate + H2O <=> D-glycero-beta-D-manno-Heptose 1-phosphate + Orthophosphate (R05647, EC 3.1.3.82). Catalysed by D-glycero-D-manno-heptose 1,7-bisphosphate phosphatase: CwatDRAFT_1325, CwatDRAFT_4904.
L-Tyrosine <=> 3-(4-Hydroxyphenyl)pyruvate. L-Tyrosine + 2-Oxoglutarate <=> 3-(4-Hydroxyphenyl)pyruvate + L-Glutamate (R00734, EC 2.6.1.1, 2.6.1.9). Catalysed by aspartate aminotransferase: CwatDRAFT_2196; histidinol-phosphate aminotransferase: CwatDRAFT_2134; aspartate aminotransferase: CwatDRAFT_5572.
3-(4-Hydroxyphenyl)pyruvate <=> Homogentisate. 3-(4-Hydroxyphenyl)pyruvate + Oxygen <=> Homogentisate + CO2 (R02521, EC 1.13.11.27). Catalysed by 4-hydroxyphenylpyruvate dioxygenase: CwatDRAFT_4293.
3-Aminopropanal <=> beta-Alanine. 3-Aminopropanal + NAD+ + H2O <=> beta-Alanine + NADH + H+ (R00904, EC 1.2.1.3). Catalysed by aldehyde dehydrogenase (NAD+): CwatDRAFT_0842, CwatDRAFT_1032.
CDP-3,6-dideoxy-D-glucose <=> CDP-3,6-dideoxy-D-mannose (R04266, EC 5.1.3.10). Catalysed by CDP-paratose 2-epimerase: CwatDRAFT_3477.
L-Histidine <=> Hercynine. L-Histidine + 3 S-Adenosyl-L-methionine + H+ <=> Hercynine + 3 S-Adenosyl-L-homocysteine (R01169, EC 2.1.1.44). Catalysed by L-histidine Nalpha-methyltransferase: CwatDRAFT_0669.
Decaprenol phosphate + UDP-N-acetyl-D-glucosamine <=> GlcNAc-pyrophosphoryldecaprenol. UDP-N-acetyl-D-glucosamine + Decaprenol phosphate <=> UMP + GlcNAc-pyrophosphoryldecaprenol (R12075, EC 2.7.8.35). Catalysed by UDP-GlcNAc:undecaprenyl-phosphate/decaprenyl-phosphate GlcNAc-1-phosphate transferase: CwatDRAFT_4799.
1D-myo-Inositol 3-phosphate <=> myo-Inositol. 1D-myo-Inositol 3-phosphate + H2O <=> myo-Inositol + Orthophosphate (R01187, EC 3.1.3.25). Catalysed by myo-inositol-1(or 4)-monophosphatase: CwatDRAFT_4701, CwatDRAFT_5276.
N4-Acetylaminobutanal <=> 4-Acetamidobutanoate. N4-Acetylaminobutanal + NAD+ + H2O <=> 4-Acetamidobutanoate + NADH + H+ (R05050, EC 1.2.1.3). Catalysed by aldehyde dehydrogenase (NAD+): CwatDRAFT_0842, CwatDRAFT_1032.
UDP-alpha-D-galactose <=> UDP-glucose. UDP-glucose <=> UDP-alpha-D-galactose (R00291, EC 5.1.3.2). Catalysed by UDP-glucose 4-epimerase: CwatDRAFT_0611, CwatDRAFT_1203, CwatDRAFT_1692.
2,5-Dioxopentanoate <=> 2-Oxoglutarate. 2,5-Dioxopentanoate + NADP+ + H2O <=> 2-Oxoglutarate + NADPH + H+ (R00264, EC 1.2.1.3). Catalysed by aldehyde dehydrogenase (NAD+): CwatDRAFT_0842, CwatDRAFT_1032.
(S)-1-Pyrroline-5-carboxylate <=> L-Proline. L-Proline + NAD+ <=> (S)-1-Pyrroline-5-carboxylate + NADH + H+ (R01248, EC 1.5.1.2). Catalysed by pyrroline-5-carboxylate reductase: CwatDRAFT_4835.
1,6-Anhydro-N-acetyl-beta-muramate <=> N-Acetylmuramic acid 6-phosphate. ATP + 1,6-Anhydro-N-acetyl-beta-muramate + H2O <=> ADP + N-Acetylmuramic acid 6-phosphate (R12755, EC 2.7.1.170). Catalysed by anhydro-N-acetylmuramic acid kinase: CwatDRAFT_4781.
3-Phospho-D-glycerate <=> 3-Phosphonooxypyruvate. 3-Phospho-D-glycerate + NAD+ <=> 3-Phosphonooxypyruvate + NADH + H+ (R01513, EC 1.1.1.95). Catalysed by D-3-phosphoglycerate dehydrogenase / 2-oxoglutarate reductase: CwatDRAFT_6395.
L-Arogenate <=> L-Tyrosine. L-Arogenate + NADP+ <=> L-Tyrosine + CO2 + NADPH + H+ (R00733, EC 1.3.1.78). Catalysed by arogenate dehydrogenase (NADP+): CwatDRAFT_4419.
alpha-D-Glucose 6-phosphate <=> D-Glucose 1-phosphate. D-Glucose 1-phosphate <=> alpha-D-Glucose 6-phosphate (R00959, EC 5.4.2.2). Catalysed by phosphoglucomutase: CwatDRAFT_2694.
Phosphatidate <=> CDP-diacylglycerol. CTP + Phosphatidate <=> Diphosphate + CDP-diacylglycerol (R01799, EC 2.7.7.41). Catalysed by phosphatidate cytidylyltransferase: CwatDRAFT_2764.
L-Arogenate <=> L-Phenylalanine. L-Arogenate <=> L-Phenylalanine + H2O + CO2 (R00691, EC 4.2.1.51). Catalysed by prephenate dehydratase: CwatDRAFT_2758.
UDP-glucuronate <=> UDP-D-xylose. UDP-glucuronate <=> UDP-D-xylose + CO2 (R01384, EC 4.1.1.35). Catalysed by UDP-glucuronate decarboxylase: CwatDRAFT_0319.
gamma-L-Glutamyl-L-cysteine <=> Glutathione. ATP + gamma-L-Glutamyl-L-cysteine + Glycine <=> ADP + Orthophosphate + Glutathione (R00497, EC 6.3.2.3). Catalysed by glutathione synthase: CwatDRAFT_5226.
2-Methyl-6-solanyl-1,4-benzoquinol <=> Plastoquinol-9. S-Adenosyl-L-methionine + 2-Methyl-6-solanyl-1,4-benzoquinol <=> S-Adenosyl-L-homocysteine + Plastoquinol-9 (R10709, EC 2.1.1.295). Catalysed by MPBQ/MSBQ methyltransferase: CwatDRAFT_4775.
GDP-4-dehydro-6-deoxy-D-mannose <=> GDP-L-fucose. GDP-L-fucose + NADP+ <=> GDP-4-dehydro-6-deoxy-D-mannose + NADPH + H+ (R05692, EC 1.1.1.271). Catalysed by GDP-L-fucose synthase: CwatDRAFT_6265.
UDP-N-acetyl-alpha-D-glucosamine <=> UDP-N-acetyl-D-mannosamine (R00420, EC 5.1.3.14). Catalysed by UDP-N-acetylglucosamine 2-epimerase (non-hydrolysing): CwatDRAFT_5302.
Hexadecanoic acid <=> Palmitoyl-CoA. ATP + Hexadecanoic acid + CoA <=> AMP + Palmitoyl-CoA + Diphosphate (R01280, EC 6.2.1.3). Catalysed by long-chain-fatty-acid---CoA ligase: CwatDRAFT_5437.
Ubiquinone + NADH + H+ => Ubiquinol + NAD+. Ubiquinone + NADH + H+ + 4 H+ <=> Ubiquinol + NAD+ + 4 H+ (R11945, EC 7.1.1.2). Catalysed by NAD(P)H-quinone oxidoreductase subunit 1: CwatDRAFT_6237; NAD(P)H-quinone oxidoreductase subunit 2: CwatDRAFT_6309; NAD(P)H-quinone oxidoreductase subunit 3: CwatDRAFT_0729; NAD(P)H-quinone oxidoreductase subunit 4: CwatDRAFT_0934, CwatDRAFT_2712, CwatDRAFT_2733, CwatDRAFT_3920; NAD(P)H-quinone oxidoreductase subunit 4L: CwatDRAFT_6240; NAD(P)H-quinone oxidoreductase subunit 5: CwatDRAFT_2732, CwatDRAFT_4160; NAD(P)H-quinone oxidoreductase subunit 6: CwatDRAFT_6239; NAD(P)H-quinone oxidoreductase subunit H: CwatDRAFT_5155; NAD(P)H-quinone oxidoreductase subunit I: CwatDRAFT_6238; NAD(P)H-quinone oxidoreductase subunit J: CwatDRAFT_0731; NAD(P)H-quinone oxidoreductase subunit K: CwatDRAFT_0730; NAD(P)H-quinone oxidoreductase subunit L: CwatDRAFT_0505; NAD(P)H-quinone oxidoreductase subunit M: CwatDRAFT_2236; NAD(P)H-quinone oxidoreductase subunit N: CwatDRAFT_6376.
D-Ribose 5-phosphate <=> 5-Phospho-alpha-D-ribose 1-diphosphate. ATP + D-Ribose 5-phosphate <=> AMP + 5-Phospho-alpha-D-ribose 1-diphosphate (R01049, EC 2.7.6.1). Catalysed by ribose-phosphate pyrophosphokinase: CwatDRAFT_3476.
Plastoquinol + Oxidized plastocyanin => Plastoquinone + Reduced plastocyanin. Plastoquinol + 2 Oxidized plastocyanin + 2 H+ <=> Plastoquinone + 2 Reduced plastocyanin + 4 H+ (R03817, EC 7.1.1.6). Catalysed by cytochrome b6-f complex iron-sulfur subunit: CwatDRAFT_0991.
Plastoquinone + H2O => Plastoquinol + Oxygen. 2 H2O + 2 Plastoquinone + 4 hn <=> Oxygen + 2 Plastoquinol (R09503, EC 1.10.3.9). Catalysed by photosystem II P680 reaction center D1 protein: CwatDRAFT_1423, CwatDRAFT_4668.
Reduced plastocyanin + Oxidized ferredoxin => Oxidized plastocyanin + Reduced ferredoxin. Reduced plastocyanin + Oxidized ferredoxin + hn <=> Oxidized plastocyanin + Reduced ferredoxin (R09542, EC 1.97.1.12). Catalysed by photosystem I P700 chlorophyll a apoprotein A1: CwatDRAFT_1222; photosystem I P700 chlorophyll a apoprotein A2: CwatDRAFT_1223; photosystem I iron-sulfur center: CwatDRAFT_5974.
